Leifsonia xyli subsp. xyli str. CTCB07 SEED model (ModelSEED/ProjectNotebooks): Proline Synthesis
Organism: Leifsonia xyli subsp. xyli str. CTCB07
5 reactions and 4 genes.

- ATP + L-Glutamate + H+ <-> ADP + L-Glutamyl 5-phosphate in the cytosol. ATP:L-glutamate 5-phosphotransferase (EC 2.7.2.11), encoded by peg.190.
- NADPH + L-Glutamyl 5-phosphate -> NADP + Phosphate + L-Glutamate5-semialdehyde in the cytosol. L-Glutamate-5-semialdehyde:NADP+ 5-oxidoreductase (phosphorylationg) (EC 1.2.1.41), encoded by peg.191.
- NAD + L-Proline <-> NADH + H+ + 1-Pyrroline-5-carboxylate in the cytosol. L-Proline:NAD+ 5-oxidoreductase (EC 1.5.1.2), encoded by peg.1264.
- NADP + L-Proline <-> NADPH + H+ + 1-Pyrroline-5-carboxylate in the cytosol. L-Proline:NADP+ 5-oxidoreductase (EC 1.5.1.2), encoded by peg.1264.
- H2O + NADP + L-Glutamate <-> NADPH + NH3 + 2-Oxoglutarate + H+ in the cytosol. L-Glutamate:NADP+ oxidoreductase (deaminating) (EC 1.4.1.3), encoded by peg.640.

Genes: peg.190, peg.1264, peg.191, peg.640